A KEGG organism pathway
Organism: Brucella suis VBI22 (Prokaryotes > Bacteria > Alphaproteobacteria > Brucella)
The steps and any description are KEGG's general ones. This genome's genes are matched to them by orthology.

Reactions
- 1-Hydroxymethylnaphthalene => 1-Naphthaldehyde. 1-Hydroxymethylnaphthalene + NAD+ <=> 1-Naphthaldehyde + NADH + H+ (R06917, EC 1.1.1.1). Catalysed by alcohol dehydrogenase, propanol-preferring: BSVBI22_A0203, BSVBI22_A1057.
- (2-Naphthyl)methanol => 2-Naphthaldehyde. (2-Naphthyl)methanol + NAD+ <=> 2-Naphthaldehyde + NADH + H+ (R06927, EC 1.1.1.1). Catalysed by alcohol dehydrogenase, propanol-preferring: BSVBI22_A0203, BSVBI22_A1057.

Name of this pathway: Naphthalene degradation - Brucella suis VBI22
KEGG pathway bsv00626
Class: Metabolism > Xenobiotics biodegradation and metabolism
